iaz_sbml3 (SystemsBioinformatics/cbmpy): Tyrosine, Tryptophan, and Phenylalanine Metabolism
Organism: Saccharomyces cerevisiae S288C
27 reactions and 27 genes.
The model file names no subsystems; reactions are grouped by the subsystem or pathway that their identifiers have in BiGG, VMH, KEGG or MetaCyc, so a group may be only a fragment of its pathway.

1. shikimate kinase (SHKK), EC 2.7.1.71
   ATP + Shikimate => ADP + H + Shikimate 5 phosphate  (cytosol)
   Genes: ARO1 [YDR127W]

2. amidase (AMID2), EC 3.5.1.11, 3.5.1.4
   H2O + 2 Phenylacetamide => Ammonium + Phenylacetic acid  (cytosol)
   Genes: AMD2 [YDR242W]

3. chorismate synthase (CHORS), EC 4.2.3.5
   5 O 1 Carboxyvinyl 3 phosphoshikimate => chorismate + Phosphate  (cytosol)
   Genes: ARO2 [YGL148W]

4. anthranilate synthase (ANS), EC 4.1.3.27
   chorismate + L Glutamine => Anthranilate + L Glutamate + H + Pyruvate  (cytosol)
   Genes: TRP2 [YER090W] and TRP3 [YKL211C]

5. anthranilate phosphoribosyltransferase (ANPRT), EC 2.4.2.18
   Anthranilate + 5 Phospho alpha D ribose 1 diphosphate => Diphosphate + N 5 Phospho D ribosyl anthranilate  (cytosol)
   Genes: TRP4 [YDR354W]

6. phosphoribosylanthranilate isomerase irreversible (PRAIi), EC 5.3.1.24
   N 5 Phospho D ribosyl anthranilate => 1 2 Carboxyphenylamino 1 deoxy D ribulose 5 phosphate  (cytosol)
   Genes: TRP1 [YDR007W]

7. indole 3 glycerol phosphate synthase (IGPS), EC 4.1.1.48
   1 2 Carboxyphenylamino 1 deoxy D ribulose 5 phosphate + H => C 3 Indolyl glycerol 3 phosphate + CO2 + H2O  (cytosol)
   Genes: TRP3 [YKL211C]

8. tryptophan synthase indoleglycerol phosphate (TRPS1), EC 4.2.1.20
   C 3 Indolyl glycerol 3 phosphate + L Serine => Glyceraldehyde 3 phosphate + H2O + L Tryptophan  (cytosol)
   Genes: TRP5 [YGL026C]

9. tyrosine transaminase irreversible (TYRTAi), EC 2.6.1.1, 2.6.1.5, 2.6.1.57
   3 4 Hydroxyphenyl pyruvate + L Glutamate => 2 Oxoglutarate + L Tyrosine  (cytosol)
   Genes: ARO8 [YGL202W] or ARO9 [YHR137W] or AAT2 [YLR027C]

10. phenylalanine transaminase (PHETA1), EC 2.6.1.1, 2.6.1.5, 2.6.1.57
   2 Oxoglutarate + L Phenylalanine <=> L Glutamate + Phenylpyruvate  (cytosol)
   Genes: ARO9 [YHR137W] or ARO8 [YGL202W]

11. L tyrosine N formyltransferase (TYRNFT)
   10 Formyltetrahydrofolate + L Tyrosine => N Formyl L tyrosine + H + 5 6 7 8 Tetrahydrofolate  (cytosol)
   Genes: DIT1 [YDR403W]

12. N formyltyrosine oxidase (NFTYROX)
   2 N Formyl L tyrosine + H + Nicotinamide adenine dinucleotide phosphate reduced => N N bisformyl dityrosine + NADP+  (cytosol)
   Genes: DIT2 [YDR402C] and NCP1 [YHR042W]

13. chorismate mutase (CHORM), EC 5.4.99.5
   chorismate => Prephenate  (cytosol)
   Genes: ARO7 [YPR060C]

14. prephenate dehydrogenase (PPND), EC 1.3.1.12
   NAD+ + Prephenate => 3 4 Hydroxyphenyl pyruvate + CO2 + Nicotinamide adenine dinucleotide reduced  (cytosol)

15. prephenate dehydrogenase NADP (PPND2), EC 1.3.1.13
   NADP+ + Prephenate => 3 4 Hydroxyphenyl pyruvate + CO2 + Nicotinamide adenine dinucleotide phosphate reduced  (cytosol)
   Genes: TYR1 [YBR166C]

16. prephenate dehydratase (PPNDH), EC 4.2.1.51, 4.2.1.91
   H + Prephenate => CO2 + H2O + Phenylpyruvate  (cytosol)
   Genes: PHA2 [YNL316C]

17. 2 deoxy D arabino heptulosonate 7 phosphate synthetase mitochondrial (DDPAm), EC 2.5.1.54
   D Erythrose 4 phosphate + H2O + Phosphoenolpyruvate => 2 Dehydro 3 deoxy D arabino heptonate 7 phosphate + Phosphate  (mitochondria)
   Genes: ARO3 [YDR035W]

18. tyrosine transaminase irreversible peroxisomal (TYRTAip), EC 2.6.1.1, 2.6.1.5, 2.6.1.57
   3 4 Hydroxyphenyl pyruvate + L Glutamate => 2 Oxoglutarate + L Tyrosine  (peroxisome)
   Genes: AAT2 [YLR027C]

19. catalase A peroxisomal (CATp), EC 1.11.1.21, 1.11.1.6
   2 Hydrogen peroxide => 2 H2O + O2  (peroxisome)
   Genes: CTA1 [YDR256C]

20. amidase (AMID3), EC 3.5.1.4
   H2O + Indole 3 acetamide => Indole 3 acetate + Ammonium  (cytosol)
   Genes: AMD2 [YDR242W]

21. diamine transaminase (DIAT), EC 2.3.1.57
   Acetyl CoA + Spermine => N1 Acetylspermine + CoA + H  (cytosol)

22. aldehyde dehydrogenase indole 3 acetaldehyde NADP mitochondrial (ALDD20ym), EC 1.2.1.5
   H2O + Indole 3 acetaldehyde + NADP+ => 2 H + Indole 3 acetate + Nicotinamide adenine dinucleotide phosphate reduced  (mitochondria)
   Genes: ALD4 [YOR374W] or ALD5 [YER073W]

23. Indole 3 pyruvate decarboxylase (INDPYRD), EC 4.1.1.43, 4.1.1.74
   H + Indolepyruvate <=> CO2 + Indole 3 acetaldehyde  (cytosol)
   Genes: PDC5 [YLR134W] or PDC1 [YLR044C] or PDC6 [YGR087C] or ARO10 [YDR380W]

24. aldehyde dehydrogenase indole 3 acetaldehyde NADP (ALDD20y), EC 1.2.1.5
   H2O + Indole 3 acetaldehyde + NADP+ => 2 H + Indole 3 acetate + Nicotinamide adenine dinucleotide phosphate reduced  (cytosol)
   Genes: ALD6 [YPL061W]

25. 3 deoxy D arabino heptulosonate 7 phosphate synthetase (DDPA), EC 2.5.1.54
   D Erythrose 4 phosphate + H2O + Phosphoenolpyruvate => 2 Dehydro 3 deoxy D arabino heptonate 7 phosphate + Phosphate  (cytosol)
   Genes: ARO4 [YBR249C] or ARO3 [YDR035W]

26. 3 dehydroquinate synthase (DHQS), EC 4.2.3.4
   2 Dehydro 3 deoxy D arabino heptonate 7 phosphate => 3 Dehydroquinate + Phosphate  (cytosol)
   Genes: ARO1 [YDR127W]

27. 3 dehydroquinate dehydratase irreversible (DHQTi), EC 4.2.1.10
   3 Dehydroquinate => 3 Dehydroshikimate + H2O  (cytosol)
   Genes: ARO1 [YDR127W]